# Carbapenem biosynthesis - Streptococcus agalactiae 2603 (serotype V)
KEGG pathway sag00332
Organism: Streptococcus agalactiae 2603 (serotype V) (Prokaryotes > Bacteria > Bacilli > Streptococcus)
Projected from a reference pathway through KEGG orthologs, so not all of it need apply to this organism.
Class: Metabolism > Biosynthesis of other secondary metabolites

Carbapenems are broad-spectrum beta-lactam antibiotics, which are often considered as the antibiotics of last resort. A naturally occurring carbapenem, thienamycin, was first discovered in Streptomyces cattleya. This diagram shows how a simple carbapenem, carbapenem-3-carboxylate, is synthesized from malonyl-CoA and pyrroline-5-carboxylate. For structurally complex carbapenems, such as thienamycin, olivanic acid, epi-thienamycin and carbapenems of the OA-6129 group, uncertainty remains about the mechanism and timing for the inversion of the C-5 carbapenam bridgehead, the desaturation of the C-2/C-3 bond and the attachment of the C-2 and C-6 side chains.

Reactions
- L-Glutamate => L-Glutamyl 5-phosphate. ATP + L-Glutamate <=> ADP + L-Glutamyl 5-phosphate (R00239, EC 2.7.2.11). Catalysed by glutamate 5-kinase: proB (SAG0283).
- L-Glutamyl 5-phosphate => L-Glutamate 5-semialdehyde. L-Glutamate 5-semialdehyde + Orthophosphate + NADP+ <=> L-Glutamyl 5-phosphate + NADPH + H+ (R03313, EC 1.2.1.41). Catalysed by glutamate-5-semialdehyde dehydrogenase: proA (SAG0284).
